Path2Models BMID000000141864: Primary bile acid biosynthesis
Organism: Maricaulis maris (strain MCS10)
2 reactions and 1 gene.
The model assigns no subsystems; reactions are grouped by the KEGG pathway of their KEGG reaction, so a group may be only a fragment of its pathway. Arrows are two-way because the pipeline did not curate directions.

- (25R)-3alpha,7alpha-dihydroxy-5beta-cholestan-26-oyl-CoA(4-) ⇌ (25S)-3α,7α-dihydroxy-5β-cholestanoyl-CoA in the intracellular. 3alpha,7alpha-dihydroxy-5beta-cholestanoyl-CoA 25-epimerase (EC 5.1.99.4), encoded by Mmar10_1483. KEGG R08739.
- (25R)-3alpha,7alpha,12alpha-trihydroxy-5beta-cholestan-26-oyl-CoA(4-) ⇌ (25S)-3α,7α,12α-trihydroxy-5β-cholestanoyl-CoA in the intracellular. 3alpha,7alpha,12alpha-trihydroxy-5beta-cholestan-26-oyl-CoA 25-epimerase (EC 5.1.99.4), encoded by Mmar10_1483. KEGG R08734.